One subsystem of Path2Models BMID000000142747, a genome-scale metabolic model of Leptospira interrogans serogroup Icterohaemorrhagiae serovar Lai (strain IPAV): 29 reactions and 18 genes.
The model assigns no subsystems; reactions are grouped by the KEGG pathway of their KEGG reaction, so a group may be only a fragment of its pathway. Arrows are two-way because the pipeline did not curate directions.

1. L-serine hydro-lyase [adding 1-C-(indol-3-yl)glycerol 3-phosphate; L-tryptophan and glyceraldehyde-3-phosphate-forming], EC 4.2.1.20
   H2O + D-glyceraldehyde 3-phosphate + L-tryptophan zwitterion <-> L-serine + (1S,2R)-1-C-(indol-3-yl)glycerol 3-phosphate(2-)  (intracellular)
   Genes: LIF_A2636 or LIF_A2637

2. (1S,2R)-1-C-(indol-3-yl)glycerol 3-phosphate D-glyceraldehyde-3-phosphate-lyase, EC 4.1.2.8, 4.2.1.20
   indole + D-glyceraldehyde 3-phosphate <-> (1S,2R)-1-C-(indol-3-yl)glycerol 3-phosphate(2-)  (intracellular)
   Genes: LIF_A2636

3. 1-(2-Carboxyphenylamino)-1-deoxy-D-ribulose-5-phosphate carboxy-lyase(cyclizing), EC 4.1.1.48
   H(+) + 1-(2-carboxylatophenylamino)-1-deoxy-D-ribulose 5-phosphate(3-) <-> CO(2) + H2O + (1S,2R)-1-C-(indol-3-yl)glycerol 3-phosphate(2-)  (intracellular)
   Genes: LIF_A0688

4. prephenate hydro-lyase (decarboxylating; phenylpyruvate-forming), EC 1.3.1.12, 4.2.1.51, 4.2.1.91
   H(+) + prephenate <-> CO(2) + H2O + keto-phenylpyruvate  (intracellular)
   Genes: LIF_A1019

5. L-arogenate hydro-lyase (decarboxylating; L-phenylalanine-forming), EC 4.2.1.51, 4.2.1.91
   H(+) + L-arogenate(1-) <-> CO(2) + H2O + L-phenylalanine  (intracellular)
   Genes: LIF_A1019

6. Prephenate:NAD+ oxidoreductase(decarboxylating), EC 1.3.1.12, 1.3.1.43, 1.3.1.52
   prephenate + NAD(+) <-> NADH(2-) + CO(2) + 3-(4-hydroxyphenyl)pyruvate  (intracellular)
   Genes: LIF_A1020

7. L-tyrosine:2-oxoglutarate aminotransferase, EC 2.6.1.1, 2.6.1.5, 2.6.1.57, 2.6.1.9
   2-oxoglutarate + L-tyrosine zwitterion <-> 3-(4-hydroxyphenyl)pyruvate + L-glutamate  (intracellular)
   Genes: LIF_A1730 or LIF_A0957

8. Prephenate:NADP+ oxidoreductase(decarboxylating), EC 1.3.1.13, 1.3.1.43
   CO(2) + 3-(4-hydroxyphenyl)pyruvate + NADPH <-> NADP(+) + prephenate  (intracellular)
   Genes: LIF_A1020

9. Shikimate:NADP+ 3-oxidoreductase, EC 1.1.1.25, 1.1.1.282
   H(+) + NADPH + 3-Dehydroshikimate <-> NADP(+) + shikimate  (intracellular)
   Genes: LIF_A0521

10. ATP:shikimate 3-phosphotransferase, EC 2.7.1.71
   H(+) + 3-phosphoshikimate + ADP <-> ATP + shikimate  (intracellular)
   Genes: LIF_B101

11. Shikimate:pyrroloquinoline-quinone 3-oxidoreductase, EC 1.1.5.8, 1.1.99.25
   3-Dehydroshikimate + pyrroloquinoline quinol(3-) <-> pyrroloquinoline quinone + shikimate  (intracellular)
   Genes: LIF_A0521

12. shikimate:NAD+ 3-oxidoreductase, EC 1.1.1.-, 1.1.1.25, 1.1.1.282
   H(+) + NADH(2-) + 3-Dehydroshikimate <-> shikimate + NAD(+)  (intracellular)
   Genes: LIF_A0521

13. L-phenylalanine:NAD+ oxidoreductase (deaminating), EC 1.4.1.20, 1.4.1.9
   H2O + NAD(+) + L-phenylalanine <-> H(+) + NADH(2-) + NH4(+) + keto-phenylpyruvate  (intracellular)
   Genes: LIF_A0957 or LIF_A1730

14. chorismate pyruvate-lyase (amino-accepting; anthranilate-forming), EC 4.1.3.27
   H(+) + anthranilate + H2O + pyruvate <-> NH4(+) + chorismate(2-)  (intracellular)
   Genes: LIF_A2917 or LIF_A2918

15. 5-O-(1-Carboxyvinyl)-3-phosphoshikimate phosphate-lyase (chorismate-forming), EC 4.2.3.5
   chorismate(2-) + phosphate <-> 5-O-(1-carboxylatovinyl)-3-phosphonatoshikimate  (intracellular)
   Genes: LIF_A0141

16. Phosphoenolpyruvate:3-phosphoshikimate 5-O-(1-carboxyvinyl)-transferase, EC 2.5.1.19
   3-phosphoshikimate + phosphoenolpyruvate <-> 5-O-(1-carboxylatovinyl)-3-phosphonatoshikimate + phosphate  (intracellular)
   Genes: LIF_A1021

17. Chorismate pyruvate-lyase (amino-accepting), EC 4.1.3.27
   H(+) + anthranilate + pyruvate + L-glutamate <-> chorismate(2-) + L-glutamine zwitterion  (intracellular)
   Genes: LIF_A2917 or LIF_A2918

18. Chorismate pyruvatemutase, EC 5.4.99.5
   chorismate(2-) <-> prephenate  (intracellular)
   Genes: LIF_A1019

19. L-Phenylalanine:oxygen oxidoreductase (deaminating), EC 1.4.3.2
   H2O + dioxygen + L-phenylalanine <-> NH4(+) + keto-phenylpyruvate + hydrogen peroxide  (intracellular)
   Genes: LIF_A0957 or LIF_A1730

20. L-Tyrosine:oxygen oxidoreductase (deaminating), EC 1.4.3.2
   H(+) + H2O + dioxygen + L-tyrosine zwitterion <-> H(+) + NH4(+) + 3-(4-hydroxyphenyl)pyruvate + hydrogen peroxide  (intracellular)
   Genes: LIF_A0957 or LIF_A1730

21. L-tyrosine:pyruvate aminotransferase, EC 2.6.1.58
   pyruvate + L-tyrosine zwitterion <-> 3-(4-hydroxyphenyl)pyruvate + L-alanine zwitterion  (intracellular)
   Genes: LIF_A0957 or LIF_A1730

22. L-phenylalanine:pyruvate aminotransferase, EC 2.6.1.58
   pyruvate + L-phenylalanine <-> keto-phenylpyruvate + L-alanine zwitterion  (intracellular)
   Genes: LIF_A0957 or LIF_A1730

23. L-Phenylalanine:2-oxoglutarate aminotransferase, EC 2.6.1.1, 2.6.1.24, 2.6.1.42, 2.6.1.5, 2.6.1.57, 2.6.1.58, 2.6.1.60, 2.6.1.7, 2.6.1.9
   2-oxoglutarate + L-phenylalanine <-> keto-phenylpyruvate + L-glutamate  (intracellular)
   Genes: LIF_A0957 or LIF_A1730

24. L-serine hydro-lyase (adding indole; L-tryptophan-forming), EC 4.2.1.122, 4.2.1.20
   H2O + L-tryptophan zwitterion <-> indole + L-serine  (intracellular)
   Genes: LIF_A2637 or LIF_A2636

25. Phosphoenolpyruvate:D-erythrose-4-phosphate C-(1-carboxyvinyl)transferase (phosphate hydrolysing, 2-carboxy-2-oxoethyl-forming), EC 2.5.1.54, 4.1.2.15
   H2O + D-erythrose 4-phosphate(2-) + phosphoenolpyruvate <-> 7-phospho-2-dehydro-3-deoxy-D-arabino-heptonate + phosphate  (intracellular)
   Genes: LIF_A3162

26. 2-Dehydro-3-deoxy-D-arabino-heptonate 7-phosphate phosphate-lyase (cyclyzing), EC 4.2.3.4, 4.6.1.3
   (-)-3-dehydroquinate + phosphate <-> 7-phospho-2-dehydro-3-deoxy-D-arabino-heptonate  (intracellular)
   Genes: LIF_B069

27. N-(5-Phospho-D-ribosyl)anthranilate:pyrophosphate phosphoribosyl-transferase, EC 2.4.2.18
   anthranilate + 5-phosphoribosyl diphosphate <-> diphosphate(3-) + N-(5-phosphonato-beta-D-ribosyl)anthranilate  (intracellular)
   Genes: LIF_A0927

28. N-(5-Phospho-beta-D-ribosyl)anthranilate ketol-isomerase, EC 5.3.1.24
   N-(5-phosphonato-beta-D-ribosyl)anthranilate <-> 1-(2-carboxylatophenylamino)-1-deoxy-D-ribulose 5-phosphate(3-)  (intracellular)
   Genes: LIF_A1746

29. 3-Dehydroquinate hydro-lyase, EC 4.2.1.10
   H2O + 3-Dehydroshikimate <-> (-)-3-dehydroquinate  (intracellular)
   Genes: LIF_A0039

Genes: LIF_A2636, LIF_A2637, LIF_A1730, LIF_A0957, LIF_A3162, LIF_A0141, LIF_A0688, LIF_A1746, LIF_A0927, LIF_A2917, LIF_A2918, LIF_A1019, LIF_A1020, LIF_A1021, LIF_B101, LIF_A0521, LIF_A0039, LIF_B069

Subsystem: Phenylalanine, tyrosine and tryptophan biosynthesis